Metabolic pathways - Hipposideros armiger (great roundleaf bat) (part 6 of 14)
KEGG pathway hai01100
Organism: Hipposideros armiger (great roundleaf bat) (Eukaryotes > Animals > Mammals > Chiroptera)
Derived from the reference map by orthology, which does not show that the pathway is active here.

[N-glycan precursor biosynthesis (module M00055, partly present)]
Step 7: (GlcNAc)2 (Man)4 (PP-Dol)1 <=> (GlcNAc)2 (Man)5 (PP-Dol)1. G10526 + GDP-D-mannose <=> G00006 + GDP (R06128, EC 2.4.1.131). Catalysed by alpha-1,2-mannosyltransferase: ALG11.
Step 8: (GlcNAc)2 (Man)5 (PP-Dol)1 <=> (GlcNAc)2 (Man)6 (PP-Dol)1. Dolichyl phosphate D-mannose + G00006 <=> Dolichyl phosphate + G10595 (R06258, EC 2.4.1.258). Catalysed by alpha-1,3-mannosyltransferase: ALG3 (109396699).
Step 9: (GlcNAc)2 (Man)6 (PP-Dol)1 <=> (GlcNAc)2 (Man)7 (PP-Dol)1. Dolichyl phosphate D-mannose + G10595 <=> Dolichyl phosphate + G10596 (R06259, EC 2.4.1.259). Catalysed by alpha-1,2-mannosyltransferase: ALG9 (109388712).
Step 10: (GlcNAc)2 (Man)7 (PP-Dol)1 <=> (GlcNAc)2 (Man)8 (PP-Dol)1. Dolichyl phosphate D-mannose + G10596 <=> Dolichyl phosphate + G10597 (R06260, EC 2.4.1.260). Catalysed by alpha-1,6-mannosyltransferase: ALG12 (109396645).
Step 11: (GlcNAc)2 (Man)8 (PP-Dol)1 <=> (GlcNAc)2 (Man)9 (PP-Dol)1. Dolichyl phosphate D-mannose + G10597 <=> Dolichyl phosphate + G00007 (R06261, EC 2.4.1.261). Catalysed by alpha-1,2-mannosyltransferase: ALG9.
Step 12: From the substrate of step 1: Dolichyl phosphate <=> Dolichyl beta-D-glucosyl phosphate. UDP-glucose + Dolichyl phosphate <=> UDP + Dolichyl beta-D-glucosyl phosphate (R01005, EC 2.4.1.117). Catalysed by dolichyl-phosphate beta-glucosyltransferase: ALG5 (109388464).
Step 13: Dolichyl beta-D-glucosyl phosphate + (GlcNAc)2 (Man)9 (PP-Dol)1 <=> (Glc)1 (GlcNAc)2 (Man)9 (PP-Dol)1. Dolichyl D-glucosyl phosphate + G00007 <=> Dolichyl phosphate + G10598 (R06262, EC 2.4.1.267). Catalysed by alpha-1,3-glucosyltransferase: ALG6 (109373931).
Step 14: (Glc)1 (GlcNAc)2 (Man)9 (PP-Dol)1 <=> (Glc)2 (GlcNAc)2 (Man)9 (PP-Dol)1. Reaction R06263. No gene is listed for this step.
Step 15: (Glc)2 (GlcNAc)2 (Man)9 (PP-Dol)1 <=> (Glc)3 (GlcNAc)2 (Man)9 (PP-Dol)1. Dolichyl D-glucosyl phosphate + G10599 <=> Dolichyl phosphate + G00008 (R06264, EC 2.4.1.256). Catalysed by alpha-1,2-glucosyltransferase: 109374405.

[O-glycan biosynthesis, mannose type (core M3) (module M00872, partly present)]
Step 1: Dolichyl phosphate D-mannose + [Protein]-L-serine <=> (Man)1 (Ser/Thr)1. Dolichyl phosphate D-mannose + [Protein]-L-serine <=> Dolichyl phosphate + G13027 (R07620, EC 2.4.1.109). Catalysed by dolichyl-phosphate-mannose-protein mannosyltransferase: POMT1 (109380785), POMT2 (109381536).
Step 2: (Man)1 (Ser/Thr)1 <=> (GlcNAc)1 (Man)1 (Ser/Thr)1. UDP-N-acetyl-D-glucosamine + G13027 <=> UDP + G13087 (R11407, EC 2.4.1.312). Catalysed by protein O-mannose beta-1,4-N-acetylglucosaminyltransferase: POMGNT2 (109377834).
Step 3: (GlcNAc)1 (Man)1 (Ser/Thr)1 <=> O-mannose core M3. G13087 + UDP-N-acetyl-D-galactosamine <=> O-mannose core M3 + UDP (R12292, EC 2.4.1.313). Catalysed by beta-1,3-N-acetylgalactosaminyltransferase 2: B3GALNT2 (109387715).
Step 4: O-mannose core M3 <=> Phospho-core M3. O-mannose core M3 + ATP <=> Phospho-core M3 + ADP (R12293, EC 2.7.1.183). Catalysed by glycoprotein-mannosyl O6-kinase: POMK (109386257).
Step 5: New starting compound: CTP + D-Ribitol 5-phosphate <=> CDP-ribitol. CTP + D-Ribitol 5-phosphate <=> Diphosphate + CDP-ribitol (R02921, EC 2.7.7.40). Catalysed by D-ribitol-5-phosphate cytidylyltransferase: CRPPA (109391915).
Step 6: CDP-ribitol + Phospho-core M3 <=> (GalNAc)1 (GlcNAc)1 (Man)1 (Rib-ol)1 (P)2 (Ser/Thr)1. Reaction R12294. No gene is listed for this step.
Step 7: (GalNAc)1 (GlcNAc)1 (Man)1 (Rib-ol)1 (P)2 (Ser/Thr)1 <=> (GalNAc)1 (GlcNAc)1 (Man)1 (Rib-ol)2 (P)3 (Ser/Thr)1. G13093 + CDP-ribitol <=> G13094 + CMP (R12295, EC 2.7.8.-). Catalysed by fukutin-related protein: FKRP (109372216).
Step 8: (GalNAc)1 (GlcNAc)1 (Man)1 (Rib-ol)2 (P)3 (Ser/Thr)1 <=> (GalNAc)1 (GlcNAc)1 (Man)1 (Rib-ol)2 (Xyl)1 (P)3 (Ser/Thr)1. UDP-D-xylose + G13094 <=> UDP + G13095 (R12244, EC 2.4.2.61). Catalysed by alpha-dystroglycan beta1,4-xylosyltransferase: RXYLT1 (109381648).
Step 9: (GalNAc)1 (GlcNAc)1 (Man)1 (Rib-ol)2 (Xyl)1 (P)3 (Ser/Thr)1 <=> (GalNAc)1 (GlcA)1 (GlcNAc)1 (Man)1 (Rib-ol)2 (Xyl)1 (P)3 (Ser/Thr)1. G13095 + UDP-D-glucuronate <=> G13096 + UDP (R12296, EC 2.4.1.-). Catalysed by beta-1,4-glucuronyltransferase 1: B4GAT1 (109384117).
Step 10: (GalNAc)1 (GlcA)1 (GlcNAc)1 (Man)1 (Rib-ol)2 (Xyl)1 (P)3 (Ser/Thr)1 <=> (GalNAc)1 (GlcA)1 (GlcNAc)1 (Man)1 (Rib-ol)2 (Xyl)2 (P)3 (Ser/Thr)1. G13096 + UDP-D-xylose <=> G13097 + UDP (R12297, EC 2.4.2.-). Catalysed by glycosyltransferase-like protein LARGE: LARGE1 (109382821), LARGE2 (109390238).
Step 11: (GalNAc)1 (GlcA)1 (GlcNAc)1 (Man)1 (Rib-ol)2 (Xyl)2 (P)3 (Ser/Thr)1 <=> (GalNAc)1 (GlcA)2 (GlcNAc)1 (Man)1 (Rib-ol)2 (Xyl)2 (P)3 (Ser/Thr)1. G13097 + UDP-D-glucuronate <=> G13098 + UDP (R12298, EC 2.4.1.-). Catalysed by glycosyltransferase-like protein LARGE: LARGE1, LARGE2.

[Photorespiration (module M00532, partly present)]
Step 1: D-Ribulose 1,5-bisphosphate <=> 2-Phosphoglycolate + 3-Phospho-D-glycerate. Reaction R03140. No gene is listed for this step.
Step 2: 2-Phosphoglycolate <=> Glycolate. 2-Phosphoglycolate + H2O <=> Glycolate + Orthophosphate (R01334, EC 3.1.3.18). Catalysed by phosphoglycolate phosphatase: PGP (109385874).
Step 3: Glycolate + Oxygen <=> Glyoxylate + Hydrogen peroxide (R00475, EC 1.1.3.15). Catalysed by (S)-2-hydroxy-acid oxidase: HAO1 (109383817), HAO2 (109389878).
Step 4: Hydrogen peroxide => Oxygen. 2 Hydrogen peroxide <=> Oxygen + 2 H2O (R00009, EC 1.11.1.6). Catalysed by catalase: CAT (109381147).
Step 5: From the product of step 3: Glyoxylate + L-Glutamate <=> 2-Oxoglutarate + Glycine. Glycine + 2-Oxoglutarate <=> Glyoxylate + L-Glutamate (R00372, EC 2.6.1.44). Catalysed by alanine-glyoxylate transaminase / (R)-3-amino-2-methylpropionate-pyruvate transaminase: AGXT2 (109385510); alanine-glyoxylate transaminase / serine-glyoxylate transaminase / serine-pyruvate transaminase: AGXT (109374113).
* Alternative to step 5: Glyoxylate <=> Glycine. L-Alanine + Glyoxylate <=> Pyruvate + Glycine (R00369, EC 2.6.1.44). Catalysed by alanine-glyoxylate transaminase / (R)-3-amino-2-methylpropionate-pyruvate transaminase: AGXT2; alanine-glyoxylate transaminase / serine-glyoxylate transaminase / serine-pyruvate transaminase: AGXT.
Step 6: Glycine <=> L-Serine. Reaction R00945 (SHMT1, SHMT2), as in step 1 of module M00141.
Step 7: L-Serine + Glyoxylate <=> Hydroxypyruvate + Glycine (R00588, EC 2.6.1.45). Catalysed by alanine-glyoxylate transaminase / serine-glyoxylate transaminase / serine-pyruvate transaminase: AGXT.
Step 8: Hydroxypyruvate <=> D-Glycerate. D-Glycerate + NAD+ <=> Hydroxypyruvate + NADH + H+ (R01388, EC 1.1.1.81). Catalysed by glyoxylate/hydroxypyruvate reductase: GRHPR (109386378). Alternatively: D-Glycerate + NADP+ <=> Hydroxypyruvate + NADPH + H+ (R01392, EC 1.1.1.79, 1.1.1.81). Catalysed by glyoxylate/hydroxypyruvate reductase: GRHPR.
Step 9: D-Glycerate <=> 3-Phospho-D-glycerate. Reaction R01514. No gene is listed for this step.
Step 10: From the product of step 7: Glycine <=> Ammonia. Reaction R01221 (GLDC, DLD, AMT, 109376439), as in step 4 of module M00621.

[Tetrahydrofolate biosynthesis, GTP => THF (module M00126, partly present)]
Step 1: GTP <=> Formamidopyrimidine nucleoside triphosphate. Reaction R00428 (GCH1), as in step 1 of module M00842.
Step 2: Formamidopyrimidine nucleoside triphosphate <=> 2,5-Diaminopyrimidine nucleoside triphosphate. Reaction R05046 (GCH1), as in step 2 of module M00842.
Step 3: 2,5-Diaminopyrimidine nucleoside triphosphate <=> 2,5-Diamino-6-(5'-triphosphoryl-3',4'-trihydroxy-2'-oxopentyl)-amino-4-oxopyrimidine. Reaction R05048 (GCH1), as in step 3 of module M00842.
Step 4: 2,5-Diamino-6-(5'-triphosphoryl-3',4'-trihydroxy-2'-oxopentyl)-amino-4-oxopyrimidine <=> 7,8-Dihydroneopterin 3'-triphosphate. Reaction R04639 (GCH1), as in step 4 of module M00842.
Step 5: 7,8-Dihydroneopterin 3'-triphosphate <=> Dihydroneopterin phosphate. Reaction R04638. No gene is listed for this step.
Step 6: Dihydroneopterin phosphate <=> 7,8-Dihydroneopterin. Reaction R04621. No gene is listed for this step.
* Alternative to steps 5-6: 7,8-Dihydroneopterin 3'-triphosphate <=> 7,8-Dihydroneopterin. 7,8-Dihydroneopterin 3'-triphosphate + 3 H2O <=> 7,8-Dihydroneopterin + 3 Orthophosphate (R04620, EC 3.1.3.1). Catalysed by alkaline phosphatase: ALPI (109373988), ALPL (109396748).
Step 7: 7,8-Dihydroneopterin <=> 6-(Hydroxymethyl)-7,8-dihydropterin. Reaction R03504. No gene is listed for this step.
Step 8: 6-(Hydroxymethyl)-7,8-dihydropterin <=> 6-Hydroxymethyl-7,8-dihydropterin diphosphate. Reaction R03503. No gene is listed for this step.
Step 9: From the product of step 7: 6-(Hydroxymethyl)-7,8-dihydropterin <=> Dihydropteroate. Reaction R03066. No gene is listed for this step.
Step 10: From the product of step 8: 6-Hydroxymethyl-7,8-dihydropterin diphosphate <=> Dihydropteroate. Reaction R03067. No gene is listed for this step.
Step 11: Dihydropteroate <=> Dihydrofolate. ATP + Dihydropteroate + L-Glutamate <=> ADP + Orthophosphate + Dihydrofolate (R02237, EC 6.3.2.17). Catalysed by folylpolyglutamate synthase: FPGS (109379840).
Step 12: Dihydrofolate <=> Tetrahydrofolate. Tetrahydrofolate + NAD+ <=> Dihydrofolate + NADH + H+ (R00936, EC 1.5.1.3). Catalysed by dihydrofolate reductase: DHFR (109388143). Alternatively: Tetrahydrofolate + NADP+ <=> Dihydrofolate + NADPH + H+ (R00939, EC 1.5.1.3). Catalysed by dihydrofolate reductase: DHFR.

[C19-Steroid hormone biosynthesis (androgen backdoor pathway), pregnenolone => androsterone => dihydrotestosterone (module M00977, partly present)]
Step 1: Pregnenolone <=> 17alpha-Hydroxypregnenolone. Reaction R03783 (CYP17A1), as in step 1 of module M00110.
Step 2: 17alpha-Hydroxypregnenolone <=> 17alpha-Hydroxyprogesterone. 17alpha-Hydroxypregnenolone + NAD+ <=> 17alpha-Hydroxyprogesterone + NADH + H+ (R03327, EC 1.1.1.145, 5.3.3.1). Catalysed by 3beta-hydroxy-Delta5-steroid dehydrogenase / steroid Delta-isomerase: HSD3B2.
Step 3: 17alpha-Hydroxyprogesterone <=> 5alpha-Pregnan-17alpha-ol-3,20-dione. 5alpha-Pregnan-17alpha-ol-3,20-dione + NADP+ <=> 17alpha-Hydroxyprogesterone + NADPH + H+ (R13215, EC 1.3.1.22). Catalysed by 3-oxo-5-alpha-steroid 4-dehydrogenase 1: SRD5A1.
Step 4: 5alpha-Pregnan-17alpha-ol-3,20-dione <=> 5alpha-Pregnane-3alpha,17alpha-diol-20-one. Reaction R13216 or R13217. No gene is listed for this step.
Step 5: 5alpha-Pregnane-3alpha,17alpha-diol-20-one <=> Androsterone. 5alpha-Pregnane-3alpha,17alpha-diol-20-one + [Reduced NADPH---hemoprotein reductase] + Oxygen <=> Androsterone + Acetate + [Oxidized NADPH---hemoprotein reductase] + H2O (R13218, EC 1.14.14.32). Catalysed by steroid 17alpha-monooxygenase / 17alpha-hydroxyprogesterone deacetylase: CYP17A1.
Step 6: Androsterone <=> Androstan-3alpha,17beta-diol. Androstan-3alpha,17beta-diol + NAD+ <=> Androsterone + NADH + H+ (R13039, EC 1.1.1.51, 1.1.1.-). Catalysed by aldo-keto reductase family 1 member C3: 109378613; hydroxysteroid 17beta dehydrogenase 11: HSD17B11 (109396349). Alternatively: Androsterone + NADPH + H+ <=> Androstan-3alpha,17beta-diol + NADP+ (R13219, EC 1.1.1.51, 1.1.1.64). Catalysed by aldo-keto reductase family 1 member C3: 109378613; testosterone 17beta-dehydrogenase (NADP+): HSD17B3.
Step 7: Androstan-3alpha,17beta-diol <=> Dihydrotestosterone. Androstan-3alpha,17beta-diol + NAD+ <=> Dihydrotestosterone + NADH + H+ (R04330, EC 1.1.1.-). Catalysed by 11-cis-retinol dehydrogenase / 3alpha-hydroxysteroid dehydrogenase: RDH5 (109396898); retinol dehydrogenase / 3alpha-hydroxysteroid dehydrogenase: DHRS9 (109390304).

[Ubiquinone biosynthesis, eukaryotes, 4-hydroxybenzoate + polyprenyl-PP => ubiquinone (module M00128, partly present)]
Step 1: 4-Hydroxybenzoate + all-trans-Polyprenyl diphosphate <=> 4-Hydroxy-3-polyprenylbenzoate. all-trans-Polyprenyl diphosphate + 4-Hydroxybenzoate <=> 4-Hydroxy-3-polyprenylbenzoate + Diphosphate (R05000, EC 2.5.1.39). Catalysed by 4-hydroxybenzoate polyprenyltransferase: COQ2 (109387918).
Step 2: 4-Hydroxy-3-polyprenylbenzoate <=> 3,4-Dihydroxy-5-polyprenylbenzoate. 4-Hydroxy-3-polyprenylbenzoate + 2 Reduced [2Fe-2S] ferredoxin + Oxygen + 2 H+ <=> 3,4-Dihydroxy-5-polyprenylbenzoate + 2 Oxidized [2Fe-2S] ferredoxin + H2O (R08770, EC 1.14.15.45). Catalysed by 4-hydroxy-3-polyprenylbenzoate 5-hydroxylase / 2-methoxy-6-polyprenylphenol 4-hydroxylase: COQ6 (109381564).
Step 3: 3,4-Dihydroxy-5-polyprenylbenzoate <=> 3-Methoxy-4-hydroxy-5-polyprenylbenzoate. 3,4-Dihydroxy-5-polyprenylbenzoate + S-Adenosyl-L-methionine <=> 3-Methoxy-4-hydroxy-5-polyprenylbenzoate + S-Adenosyl-L-homocysteine (R08771, EC 2.1.1.114). Catalysed by polyprenyldihydroxybenzoate methyltransferase / 3-demethylubiquinol 3-O-methyltransferase: COQ3 (109383324).
Step 4: 3-Methoxy-4-hydroxy-5-polyprenylbenzoate <=> 2-Polyprenyl-6-methoxyphenol. Reaction R08772. No gene is listed for this step.
Step 5: 2-Polyprenyl-6-methoxyphenol <=> 2-Methoxy-6-all-trans-polyprenyl-1,4-benzoquinol. 2-Polyprenyl-6-methoxyphenol + 2 Reduced [2Fe-2S] ferredoxin + Oxygen + 2 H+ <=> 2-Methoxy-6-all-trans-polyprenyl-1,4-benzoquinol + 2 Oxidized [2Fe-2S] ferredoxin + H2O (R13426, EC 1.14.15.46). Catalysed by 4-hydroxy-3-polyprenylbenzoate 5-hydroxylase / 2-methoxy-6-polyprenylphenol 4-hydroxylase: COQ6.
Step 6: 2-Methoxy-6-all-trans-polyprenyl-1,4-benzoquinol <=> 5-Methoxy-2-methyl-3-(all-trans-polyprenyl)benzene-1,4-diol. S-Adenosyl-L-methionine + 2-Methoxy-6-all-trans-polyprenyl-1,4-benzoquinol <=> S-Adenosyl-L-homocysteine + 5-Methoxy-2-methyl-3-(all-trans-polyprenyl)benzene-1,4-diol (R09737, EC 2.1.1.201). Catalysed by 2-methoxy-6-polyprenyl-1,4-benzoquinol methylase: COQ5 (109386201).
Step 7: 5-Methoxy-2-methyl-3-(all-trans-polyprenyl)benzene-1,4-diol => 2-Polyprenyl-3-methyl-6-methoxy-1,4-benzoquinone. Reaction R13456. No gene is listed for this step.
Step 8: 2-Polyprenyl-3-methyl-6-methoxy-1,4-benzoquinone <=> 2-Polyprenyl-3-methyl-5-hydroxy-6-methoxy-1,4-benzoquinone. 2-Polyprenyl-3-methyl-6-methoxy-1,4-benzoquinone + NADH + Oxygen <=> 2-Polyprenyl-3-methyl-5-hydroxy-6-methoxy-1,4-benzoquinone + NAD+ + H2O (R13408, EC 1.14.13.253). Catalysed by 3-demethoxyubiquinone 3-hydroxylase (NADH): COQ7 (109395682).
Step 9: 2-Polyprenyl-3-methyl-5-hydroxy-6-methoxy-1,4-benzoquinone <=> Ubiquinone. 2-Polyprenyl-3-methyl-5-hydroxy-6-methoxy-1,4-benzoquinone + S-Adenosyl-L-methionine <=> Ubiquinone + S-Adenosyl-L-homocysteine (R08781, EC 2.1.1.64). Catalysed by polyprenyldihydroxybenzoate methyltransferase / 3-demethylubiquinol 3-O-methyltransferase: COQ3.

[De novo pyrimidine biosynthesis, glutamine (+ PRPP) => UMP (module M00051, partly present)]
Step 1: L-Glutamine <=> Carbamoyl phosphate. 2 ATP + L-Glutamine + HCO3- + H2O <=> 2 ADP + Orthophosphate + L-Glutamate + Carbamoyl phosphate (R00575, EC 6.3.5.5). Catalysed by carbamoyl-phosphate synthase / aspartate carbamoyltransferase / dihydroorotase: CAD (109380279).
Step 2: Carbamoyl phosphate <=> N-Carbamoyl-L-aspartate. Carbamoyl phosphate + L-Aspartate <=> Orthophosphate + N-Carbamoyl-L-aspartate (R01397, EC 2.1.3.2). Catalysed by carbamoyl-phosphate synthase / aspartate carbamoyltransferase / dihydroorotase: CAD.
Step 3: N-Carbamoyl-L-aspartate <=> (S)-Dihydroorotate. (S)-Dihydroorotate + H2O <=> N-Carbamoyl-L-aspartate (R01993, EC 3.5.2.3). Catalysed by carbamoyl-phosphate synthase / aspartate carbamoyltransferase / dihydroorotase: CAD.
Step 4: (S)-Dihydroorotate <=> Orotate. (S)-Dihydroorotate + Quinone <=> Orotate + Hydroquinone (R01868, EC 1.3.5.2). Catalysed by dihydroorotate dehydrogenase: DHODH (109390352).
Step 5: Orotate + 5-Phospho-alpha-D-ribose 1-diphosphate <=> Orotidine 5'-phosphate. Orotidine 5'-phosphate + Diphosphate <=> Orotate + 5-Phospho-alpha-D-ribose 1-diphosphate (R01870, EC 2.4.2.10). Catalysed by uridine monophosphate synthetase: UMPS (109387974).
Step 6: Orotidine 5'-phosphate <=> UMP. Orotidine 5'-phosphate <=> UMP + CO2 (R00965, EC 4.1.1.23). Catalysed by uridine monophosphate synthetase: UMPS.

[Malonate semialdehyde pathway, propanoyl-CoA => acetyl-CoA (module M00013, partly present)]
Step 1: Propanoyl-CoA <=> Propenoyl-CoA. Electron-transferring flavoprotein + Propanoyl-CoA <=> Reduced electron-transferring flavoprotein + Propenoyl-CoA (R04432, EC 1.3.8.1). Catalysed by butyryl-CoA dehydrogenase: ACADS. Alternatively: Propanoyl-CoA + Oxygen <=> Propenoyl-CoA + Hydrogen peroxide (R12356, EC 1.3.3.6). Catalysed by acyl-CoA oxidase: ACOX3, ACOX1.
Step 2: Propenoyl-CoA <=> 3-Hydroxypropionyl-CoA. 3-Hydroxypropionyl-CoA <=> Propenoyl-CoA + H2O (R03045, EC 4.2.1.17). Catalysed by enoyl-CoA hydratase: ECHS1; enoyl-CoA hydratase / 3-hydroxyacyl-CoA dehydrogenase / 3,2-trans-enoyl-CoA isomerase: EHHADH; enoyl-CoA hydratase / long-chain 3-hydroxyacyl-CoA dehydrogenase: HADHA.
Step 3: 3-Hydroxypropionyl-CoA <=> 3-Hydroxypropanoate. 3-Hydroxypropanoate + CoA <=> 3-Hydroxypropionyl-CoA + H2O (R03158, EC 3.1.2.4). Catalysed by 3-hydroxyisobutyryl-CoA hydrolase: HIBCH (109372954).
Step 4: 3-Hydroxypropanoate <=> 3-Oxopropanoate. Reaction R01608. No gene is listed for this step.
Step 5: 3-Oxopropanoate <=> Acetyl-CoA. 3-Oxopropanoate + CoA + NAD+ <=> Acetyl-CoA + CO2 + NADH + H+ (R00705, EC 1.2.1.18, 1.2.1.27). Catalysed by malonate-semialdehyde dehydrogenase (acetylating) / methylmalonate-semialdehyde dehydrogenase: ALDH6A1 (109381561). Alternatively: 3-Oxopropanoate + CoA + NADP+ <=> Acetyl-CoA + CO2 + NADPH + H+ (R00706, EC 1.2.1.18). Catalysed by malonate-semialdehyde dehydrogenase (acetylating) / methylmalonate-semialdehyde dehydrogenase: ALDH6A1.

[Purine degradation, xanthine => urea (module M00546, partly present)]
Step 1: Xanthine <=> Urate. Reaction R02103 (109395899), as in step 7 of module M00958. Alternatively: Reaction R02107 (109395899), as in step 7 of module M00958.
Step 2: Urate <=> 5-Hydroxyisourate. Urate + Oxygen + H2O <=> 5-Hydroxyisourate + Hydrogen peroxide (R02106, EC 1.7.3.3). Catalysed by urate oxidase: 109385433.
Step 3: 5-Hydroxyisourate <=> 5-Hydroxy-2-oxo-4-ureido-2,5-dihydro-1H-imidazole-5-carboxylate. 5-Hydroxyisourate + H2O <=> 5-Hydroxy-2-oxo-4-ureido-2,5-dihydro-1H-imidazole-5-carboxylate (R06601, EC 3.5.2.17). Catalysed by 5-hydroxyisourate hydrolase: 109378225, 109378401, 109383587.
Step 4: 5-Hydroxy-2-oxo-4-ureido-2,5-dihydro-1H-imidazole-5-carboxylate <=> (S)-Allantoin. 5-Hydroxy-2-oxo-4-ureido-2,5-dihydro-1H-imidazole-5-carboxylate <=> (S)-Allantoin + CO2 (R06604, EC 4.1.1.97). Catalysed by 2-oxo-4-hydroxy-4-carboxy-5-ureidoimidazoline decarboxylase: URAD (109395208).
Step 5: (S)-Allantoin <=> Allantoate. Reaction R02425. No gene is listed for this step.
Step 6: Allantoate <=> Urea. Allantoate + H2O <=> (S)-Ureidoglycolate + Urea (R02422, EC 3.5.3.4). Catalysed by allantoicase: ALLC (109384716).

[Heme biosynthesis, bacteria, glutamyl-tRNA => coproporphyrin III => heme (module M00926, partly present)]
Step 1: L-Glutamyl-tRNA(Glu) <=> (S)-4-Amino-5-oxopentanoate. Reaction R04109. No gene is listed for this step.
Step 2: (S)-4-Amino-5-oxopentanoate <=> 5-Aminolevulinate. Reaction R02272. No gene is listed for this step.
Step 3: 5-Aminolevulinate <=> Porphobilinogen. Reaction R00036 (ALAD), as in step 2 of module M00868.
Step 4: Porphobilinogen <=> Hydroxymethylbilane. Reaction R00084 (HMBS), as in step 3 of module M00868.
Step 5: Hydroxymethylbilane <=> Uroporphyrinogen III. Reaction R03165 (UROS), as in step 4 of module M00868.
Step 6: Uroporphyrinogen III <=> Coproporphyrinogen III. Reaction R03197 (UROD), as in step 5 of module M00868.
Step 7: Coproporphyrinogen III <=> Coproporphyrin III. Coproporphyrinogen III + 3 Oxygen <=> Coproporphyrin III + 3 Hydrogen peroxide (R04178, EC 1.3.3.15). Catalysed by protoporphyrinogen/coproporphyrinogen III oxidase: PPOX.
Step 8: Coproporphyrin III <=> Fe-coproporphyrin III. Fe-coproporphyrin III + 2 H+ <=> Coproporphyrin III + Fe2+ (R11329, EC 4.99.1.9). Catalysed by protoporphyrin/coproporphyrin ferrochelatase: FECH.
Step 9: Fe-coproporphyrin III <=> Heme. Reaction R11522. No gene is listed for this step.

[O-glycan biosynthesis, mucin type core (module M00056, partly present)]
Step 1: [Protein]-L-serine + UDP-N-acetyl-D-galactosamine <=> Tn antigen. UDP-N-acetyl-D-galactosamine + [Protein]-L-serine <=> UDP + Tn antigen (R05907, EC 2.4.1.41). Catalysed by polypeptide N-acetylgalactosaminyltransferase: GALNT6 (109371420), GALNT13 (109374137), GALNT3 (109374888), GALNT9 (109376143), GALNT2 (109376283), GALNTL6 (109379493), GALNT7 (109379550), GALNT5 (109379851), GALNT1 (109380400), GALNT16 (109382100), GALNT12 (109386432), GALNT11 (109389655), GALNTL5 (109389656), GALNT18 (109390122), GALNT10 (109390800), GALNT4 (109392790), 109393961, GALNT15 (109395831), GALNT14 (109395901).
Step 2: Tn antigen <=> Thomsen-Friedenreich antigen. UDP-D-galactose + Tn antigen <=> UDP + Thomsen-Friedenreich antigen (R05908, EC 2.4.1.122). Catalysed by glycoprotein-N-acetylgalactosamine 3-beta-galactosyltransferase: C1GALT1 (109394810); C1GALT1-specific chaperone 1: C1GALT1C1 (109377056).
Step 3: Thomsen-Friedenreich antigen <=> (Gal)1 (GalNAc)1 (GlcNAc)1 (Ser/Thr)1. UDP-N-acetyl-D-glucosamine + Thomsen-Friedenreich antigen <=> UDP + G00025 (R05912, EC 2.4.1.102). Catalysed by beta-1,3-galactosyl-O-glycosyl-glycoprotein beta-1,6-N-acetylglucosaminyltransferase: GCNT1 (109385744); N-acetylglucosaminyltransferase 3, mucin type: GCNT3 (109390696); beta-1,6-N-acetylglucosaminyltransferase 4: GCNT4 (109381925).
Step 4: From the product of step 1: Tn antigen <=> (GalNAc)1 (GlcNAc)1 (Ser/Thr)1. Reaction R05909. No gene is listed for this step.
Step 5: (GalNAc)1 (GlcNAc)1 (Ser/Thr)1 <=> (GalNAc)1 (GlcNAc)2 (Ser/Thr)1. UDP-N-acetyl-D-glucosamine + G00028 <=> UDP + G00029 (R05915, EC 2.4.1.148). Catalysed by N-acetylglucosaminyltransferase 3, mucin type: GCNT3.
Step 6: From the product of step 1: Tn antigen <=> (GalNAc)1 (GlcNAc)1 (Ser/Thr)1. UDP-N-acetyl-D-glucosamine + Tn antigen <=> UDP + G00031 (R05910, EC 2.4.1.102). Catalysed by beta-1,3-galactosyl-O-glycosyl-glycoprotein beta-1,6-N-acetylglucosaminyltransferase: GCNT1.

[NAD biosynthesis, aspartate => quinolinate => NAD (module M00115, partly present)]
Step 1: L-Aspartate <=> Iminoaspartate. L-Aspartate + NAD+ <=> Iminoaspartate + NADH + H+ (R07410, EC 1.4.1.21). Catalysed by aspartate dehydrogenase: ASPDH (109391040). Alternatively: L-Aspartate + NADP+ <=> Iminoaspartate + NADPH + H+ (R07407, EC 1.4.1.21). Catalysed by aspartate dehydrogenase: ASPDH.
Step 2: Iminoaspartate <=> Quinolinate. Reaction R04292. No gene is listed for this step.
Step 3: Quinolinate <=> Nicotinate D-ribonucleotide. Reaction R03348 (QPRT), as in step 7 of module M00912.
Step 4: Nicotinate D-ribonucleotide <=> Deamino-NAD+. Reaction R03005 (NMNAT2, NMNAT1, NMNAT3), as in step 8 of module M00912.
Step 5: Deamino-NAD+ <=> NAD+. Reaction R00257 (NADSYN1), as in step 9 of module M00912.

[Pyrimidine deoxyribonucleotide biosynthesis, UDP => dTTP (module M00938, partly present)]
Step 1: UDP <=> dUDP. Reaction R02018 (RRM1, RRM2B, RRM2), as in step 7 of module M00053.
Step 2: dUDP <=> dUTP. Reaction R02331 (109380836, 109380837, NME7, NME3, NME4, 109391420, 109391433), as in step 8 of module M00053.
Step 3: dUTP <=> dUMP. dUTP + H2O <=> dUMP + Diphosphate (R02100, EC 3.6.1.23). Catalysed by dUTP diphosphatase: DUT (109394046).
Step 4: dUMP <=> dTMP. Reaction R02101 or R06613. No gene is listed for this step.
Step 5: dTMP <=> dTDP. ATP + dTMP <=> ADP + dTDP (R02094, EC 2.7.4.9). Catalysed by dTMP kinase: DTYMK (109373747).
Step 6: dTDP <=> dTTP. ATP + dTDP <=> ADP + dTTP (R02093, EC 2.7.4.6). Catalysed by nucleoside-diphosphate kinase: 109380836, 109380837, NME7, NME3, NME4; adenylate/nucleoside-diphosphate kinase: 109391420, 109391433.

[Keratan sulfate degradation (module M00079, partly present)]
Step 1: Keratan sulfate <=> (Gal)2 (GlcNAc)2 (S)3. Reaction R07805. No gene is listed for this step.
Step 2: (Gal)2 (GlcNAc)2 (S)3 <=> (Gal)2 (GlcNAc)2 (S)2. Reaction R07806. No gene is listed for this step.
Step 3: (Gal)2 (GlcNAc)2 (S)2 <=> (Gal)1 (GlcNAc)2 (S)2. G01977 + H2O <=> G13073 + D-Galactose (R07807, EC 3.2.1.23). Catalysed by beta-galactosidase: GLB1 (109377940).
Step 4: (Gal)1 (GlcNAc)2 (S)2 <=> (Gal)1 (GlcNAc)2 (S)1. G13073 + H2O <=> G13074 + Sulfate (R07808, EC 3.1.6.14). Catalysed by N-acetylglucosamine-6-sulfatase: GNS.
Step 5: (Gal)1 (GlcNAc)2 (S)1 <=> (Gal)1 (GlcNAc)1 (S)1. G13074 + H2O <=> G01391 + N-Acetyl-D-glucosamine (R07809, EC 3.2.1.52). Catalysed by hexosaminidase: HEXB (109381922), HEXA (109391767).
* Alternative to steps 4-5: (Gal)1 (GlcNAc)2 (S)2 <=> (Gal)1 (GlcNAc)1 (S)1. G13073 + H2O <=> G01391 + N-Acetyl-D-glucosamine 6-sulfate (R07810, EC 3.2.1.52). Catalysed by hexosaminidase: HEXB, HEXA.

[Lipoic acid biosynthesis, plants and bacteria, octanoyl-ACP => dihydrolipoyl-E2/H (module M00881, partly present)]
Step 1: Octanoyl-[acp] <=> [Lipoyl-carrier protein E2]-N6-octanoyl-L-lysine. Octanoyl-[acp] + Lipoyl-carrier protein E2 <=> [Lipoyl-carrier protein E2]-N6-octanoyl-L-lysine + Acyl-carrier protein (R12427, EC 2.3.1.181). Catalysed by lipoyltransferase 1: LIPT1.
Step 2: [Lipoyl-carrier protein E2]-N6-octanoyl-L-lysine <=> Enzyme N6-(dihydrolipoyl)lysine. [Lipoyl-carrier protein E2]-N6-octanoyl-L-lysine + [Fe-S] cluster scaffold protein carrying a [4Fe-4S]2+ cluster + 2 S-Adenosyl-L-methionine + 2 Reduced [2Fe-2S] ferredoxin + 8 H+ <=> Enzyme N6-(dihydrolipoyl)lysine + [Fe-S] cluster scaffold protein + 2 Hydrogen sulfide + 4 Fe2+ + 2 L-Methionine + 2 5'-Deoxyadenosine + 2 Oxidized [2Fe-2S] ferredoxin (R12423, EC 2.8.1.8). Catalysed by lipoyl synthase: LIAS.
Step 3: From the substrate of step 1: Octanoyl-[acp] <=> [Glycine cleavage system H]-N6-octanoyl-L-lysine. Reaction R12428 (LIPT2), as in step 1 of module M00883.
Step 4: [Glycine cleavage system H]-N6-octanoyl-L-lysine <=> Dihydrolipoylprotein. Reaction R12424 (LIAS), as in step 2 of module M00883.

[C21-Steroid hormone biosynthesis, progesterone => corticosterone/aldosterone (module M00108, partly present)]
Step 1: Progesterone <=> 11-Deoxycorticosterone. Progesterone + [Reduced NADPH---hemoprotein reductase] + Oxygen <=> 11-Deoxycorticosterone + [Oxidized NADPH---hemoprotein reductase] + H2O (R02213, EC 1.14.14.16). Catalysed by steroid 21-monooxygenase: CYP21A2.
Step 2: 11-Deoxycorticosterone <=> Corticosterone. 11-Deoxycorticosterone + 2 Reduced ferredoxin + Oxygen + 2 H+ <=> Corticosterone + 2 Oxidized ferredoxin + H2O (R03851, EC 1.14.15.4). Catalysed by steroid 11beta-monooxygenase: 109390820.
Step 3: Corticosterone <=> 18-Hydroxycorticosterone. Reaction R03262. No gene is listed for this step.
Step 4: 18-Hydroxycorticosterone <=> Aldosterone. Reaction R03263. No gene is listed for this step.

[Inositol phosphate metabolism, Ins(1,3,4)P3 => phytate (module M00132, partly present)]
Step 1: 1D-myo-Inositol 1,3,4-trisphosphate <=> 1D-myo-Inositol 1,3,4,6-tetrakisphosphate. ATP + 1D-myo-Inositol 1,3,4-trisphosphate <=> ADP + 1D-myo-Inositol 1,3,4,6-tetrakisphosphate (R03429, EC 2.7.1.159). Catalysed by inositol-1,3,4-trisphosphate 5/6-kinase / inositol-tetrakisphosphate 1-kinase: ITPK1 (109376793).
Step 2: 1D-myo-Inositol 1,3,4,6-tetrakisphosphate <=> 1D-myo-Inositol 1,3,4,5,6-pentakisphosphate. ATP + 1D-myo-Inositol 1,3,4,6-tetrakisphosphate <=> ADP + 1D-myo-Inositol 1,3,4,5,6-pentakisphosphate (R03478, EC 2.7.1.140). Catalysed by inositol-polyphosphate multikinase: 109377792, IPMK (109380619).
Step 3: 1D-myo-Inositol 1,3,4,5,6-pentakisphosphate <=> Phytic acid. Reaction R05202. No gene is listed for this step.

[Phosphatidylethanolamine (PE) biosynthesis, PA => PS => PE (module M00093, partly present)]
Step 1: Phosphatidate <=> CDP-diacylglycerol. CTP + Phosphatidate <=> Diphosphate + CDP-diacylglycerol (R01799, EC 2.7.7.41). Catalysed by phosphatidate cytidylyltransferase: CDS2 (109383841), CDS1 (109387919).
Step 2: CDP-diacylglycerol <=> Phosphatidylserine. Reaction R01800. No gene is listed for this step.
Step 3: Phosphatidylserine <=> Phosphatidylethanolamine. Phosphatidylserine <=> Phosphatidylethanolamine + CO2 (R02055, EC 4.1.1.65). Catalysed by phosphatidylserine decarboxylase: PISD (109383048).

[Further reactions]
* Obtusifoliol <=> 4alpha-Methyl-5alpha-ergosta-8,14,24(28)-trien-3beta-ol. Obtusifoliol + 3 [Reduced NADPH---hemoprotein reductase] + 3 Oxygen <=> 4alpha-Methyl-5alpha-ergosta-8,14,24(28)-trien-3beta-ol + Formate + 3 [Oxidized NADPH---hemoprotein reductase] + 4 H2O (R05731, EC 1.14.14.154). Catalysed by sterol 14alpha-demethylase: CYP51A1.
* 4alpha-Methyl-5alpha-ergosta-8,14,24(28)-trien-3beta-ol <=> 4alpha-Methylfecosterol. 4alpha-Methyl-5alpha-ergosta-8,14,24(28)-trien-3beta-ol + NADPH + H+ <=> 4alpha-Methylfecosterol + NADP+ (R07483, EC 1.3.1.70). Catalysed by Delta14-sterol reductase: TM7SF2.
* 4alpha-Methylfecosterol <=> 24-Methylenelophenol (R07484, EC 5.3.3.5). Catalysed by cholestenol Delta-isomerase: EBP.
* Delta7-Avenasterol <=> 5-Dehydroavenasterol. Delta7-Avenasterol + 2 Ferrocytochrome b5 + Oxygen + 2 H+ <=> 5-Dehydroavenasterol + 2 Ferricytochrome b5 + 2 H2O (R07486, EC 1.14.19.20). Catalysed by Delta7-sterol 5-desaturase: SC5D.
* 5-Dehydroavenasterol <=> Isofucosterol (R07487, EC 1.3.1.21). Catalysed by 7-dehydrocholesterol reductase: DHCR7.
* Isofucosterol <=> beta-Sitosterol. Isofucosterol + NADPH + H+ <=> beta-Sitosterol + NADP+ (R07488, EC 1.3.1.-). Catalysed by Delta24-sterol reductase: DHCR24.
* Episterol <=> 5-Dehydroepisterol. Episterol + 2 Ferrocytochrome b5 + Oxygen + 2 H+ <=> 5-Dehydroepisterol + 2 Ferricytochrome b5 + 2 H2O (R07491, EC 1.14.19.20). Catalysed by Delta7-sterol 5-desaturase: SC5D.
* 5-Dehydroepisterol <=> 24-Methylenecholesterol (R07492, EC 1.3.1.21). Catalysed by 7-dehydrocholesterol reductase: DHCR7.
